Cardiolipin Biosynthesis CL(a-13:0/17:0/22:0/25:0) (SMP0302307)

Organism: Mus musculus
Category: Metabolite Pathway / Metabolic

Summary:
Cardiolipin (CL) is an important component of the inner mitochondrial membrane where it constitutes about 20% of the total lipid composition. It is essential for the optimal function of numerous enzymes that are involved in mitochondrial energy metabolism (Wikipedia). Cardiolipin biosynthesis occurs mainly in the mitochondria, but there also exists an alternative synthesis route for CDP-diacylglycerol that takes place in the endoplasmic reticulum. This second route may supplement this pathway. All membrane-localized enzymes are coloured dark green in the image. First, dihydroxyacetone phosphate (or glycerone phosphate) from glycolysis is used by the cytosolic enzyme glycerol-3-phosphate dehydrogenase [NAD(+)] to synthesize sn-glycerol 3-phosphate. Second, the mitochondrial outer membrane enzyme glycerol-3-phosphate acyltransferase esterifies an acyl-group to the sn-1 position of sn-glycerol 3-phosphate to form 1-acyl-sn-glycerol 3-phosphate (lysophosphatidic acid or LPA). Third, the enzyme 1-acyl-sn-glycerol-3-phosphate acyltransferase converts LPA into phosphatidic acid (PA or 1,2-diacyl-sn-glycerol 3-phosphate) by esterifying an acyl-group to the sn-2 position of the glycerol backbone. PA is then transferred to the inner mitochondrial membrane to continue cardiolipin synthesis. Fourth, magnesium-dependent phosphatidate cytidylyltransferase catalyzes the conversion of PA into CDP-diacylglycerol. Fifth, CDP-diacylglycerol--glycerol-3-phosphate 3-phosphatidyltransferase synthesizes phosphatidylglycerophosphate (PGP). Sixth, phosphatidylglycerophosphatase and protein-tyrosine phosphatase dephosphorylates PGP to form phosphatidylglycerol (PG). Last, cardiolipin synthase catalyzes the synthesis of cardiolipin by transferring a phosphatidyl group from a second CDP-diacylglycerol to PG. It requires a divalent metal cation cofactor.

Proteins:
Glycerol-3-phosphate dehydrogenase [NAD(+)], cytoplasmic (Gpd1, P13707); Glycerol-3-phosphate dehydrogenase [NAD(+)], cytoplasmic (Gpd1, Q5DTS5); 1-Acyl-sn-glycerol-3-phosphate acyltransferase epsilon (Agpat5, Q9D1E8); 1-acyl-sn-glycerol-3-phosphate acyltransferase epsilon (Agpat5, Q8CGN6); Phosphatidate cytidylyltransferase 2 (Cds2, Q99L43); Phosphatidate cytidylyltransferase 2 (Cds2, Q6NSU1); CDP-diacylglycerol--glycerol-3-phosphate 3-phosphatidyltransferase, mitochondrial (Pgs1, Q8BHF7); CDP-diacylglycerol--glycerol-3-phosphate 3-phosphatidyltransferase, mitochondrial (Pgs1, Q8R4R7); Phosphatidylglycerophosphatase and protein-tyrosine phosphatase 1 (Ptpmt1, Q66GT5); Phosphatidylglycerophosphatase and protein-tyrosine phosphatase 1 (Ptpmt1, Q9D622); Glycerol-3-phosphate acyltransferase; Cardiolipin synthase

Genes in the diagram:
Gpam, Crls1

Metabolites:
Anteisotridecanoyl-CoA; CDP-DG(22:0/25:0); Coenzyme A; Cytidine monophosphate; Cytidine triphosphate; Dihydroxyacetone phosphate; Glycerol 3-phosphate; Heptadecanoyl-CoA; Hydrogen Ion; LysoPA(a-13:0/0:0); NAD; NADH; PG(16:0/16:0); Phosphate; Pyrophosphate; Water

Reactions among these elements:
1. Dihydroxyacetone phosphate + NADH => Glycerol 3-phosphate + NAD; enzyme: Glycerol-3-phosphate dehydrogenase [NAD(+)], cytoplasmic (Gpd1)
2. Anteisotridecanoyl-CoA + Glycerol 3-phosphate => Coenzyme A + LysoPA(a-13:0/0:0); enzyme: Glycerol-3-phosphate acyltransferase

References:
PMID 3027100, PMID 3755721, PMID 3015943, PMID 1721057, PMID 16682971, PMID 16141072